One subsystem of SRR9222105.asm1 (Gibbons-Lab/2021_microbiome_course_data), a genome-scale metabolic model of an organism or community that the file does not name: 3 reactions and 3 genes.
The model file names no subsystems; reactions are grouped by the subsystem or pathway that their identifiers have in BiGG, VMH, KEGG or MetaCyc, so a group may be only a fragment of its pathway.

1. Alcohol dehydrogenase  glycerol  NADP, EC 1.1.1.2, 1.1.1.21, 1.1.1.372, 1.1.1.72
   D-Glyceraldehyde + H+ + NADPH <=> Glycerol + NADP+  (cytosol)
   Genes: k141_30_243

2. Dihydroxyacetone kinase, EC 2.7.1.29
   ATP + Dihydroxyacetone => ADP + Dihydroxyacetone phosphate + H+  (cytosol)
   Genes: k141_61_212

3. D-Glyceraldehyde dehydrogenase, EC 1.2.1.3
   D-Glyceraldehyde + H2O + NAD+ => (R)-Glycerate + 2 H+ + NADH  (cytosol)
   Genes: k141_5_80

Subsystem: Glycerolipid metabolism